beta-Lactam resistance - Hydrogenophaga sp. RAC07
KEGG pathway hyr01501
Organism: Hydrogenophaga sp. RAC07 (Prokaryotes > Bacteria > Betaproteobacteria > Hydrogenophaga)
Derived from the reference map by orthology, which does not show that the pathway is active here.
Only part of this genome's gene assignments is listed here.
Class: Human Diseases > Drug resistance: antimicrobial

[Interactions and regulation (reference wiring, genes placed by orthology)]
* BSY239_3753 [penP] inhibits beta-Lactam antibiotics.
* beta-Lactam antibiotics inhibits BSY239_3109 [mrcA]/BSY239_994 [mrcA], mrdA, BSY239_398 [ftsI] and the complex of BSY239_2411 [acrB] + BSY239_2189 [acrA]/BSY239_2410 [acrA] + BSY239_2560 [tolC]/BSY239_2187 [oprM].

[Genes]
* BSY239_2509: hypothetical protein [K01207; EC 3.2.1.52]
* BSY239_2189: efflux transporter, RND family, MFP subunit [K03585]
* BSY239_2410: efflux transporter, RND family, MFP subunit [K03585]
* BSY239_398: penicillin binding transpeptidase domain protein [K03587; EC 3.4.16.4]
* BSY239_3109: penicillin-binding, 1A family protein [K05366; EC 2.4.99.28, 3.4.16.4]
* BSY239_994: penicillin-binding, 1A family protein [K05366; EC 2.4.99.28, 3.4.16.4]
* mrdA (BSY239_3936): penicillin-binding protein 2 [K05515; EC 3.4.16.4]
* BSY239_2560: type I secretion outer membrane, TolC family protein [K12340]
* BSY239_3753: D-alanyl-D-alanine carboxypeptidase family protein [K17836; EC 3.5.2.6]
* BSY239_2411: acrB/AcrD/AcrF family protein [K18138]
* BSY239_2187: efflux transporter, outer membrane factor (OMF) lipo, NodT family protein [K18139]
